One subsystem of Fischerella-sp-NIES-3754 (paromita98/RECONSTRUCTION-OF-GENOME-SCALE-METABOLIC-MODEL), a genome-scale metabolic model of an organism or community that the file does not name: 24 reactions and 1 gene.

1. Succinyl-CoA:acetyl-CoA C-acyltransferase, EC 2.3.1.9, 2.3.1.16
   CoA + 3-Oxoadipyl-CoA => Acetyl-CoA + Succinyl-CoA  (cytosol)

2. acetyl-CoA:propanoyl-CoA 2-C-acetyltransferase, EC 2.3.1.9, 2.3.1.16
   Acetyl-CoA + Propionyl-CoA <=> CoA + 2-Methylacetoacetyl-CoA  (cytosol)

3. butanoyl-CoA:acetyl-CoA C-butanoyltransferase, EC 2.3.1.9, 2.3.1.16
   Acetyl-CoA + Butyryl-CoA <=> CoA + 3-Oxohexanoyl-CoA  (cytosol)

4. Octanoyl-CoA:acetyl-CoA C-acyltransferase, EC 2.3.1.9, 2.3.1.16
   Acetyl-CoA + Octanoyl-CoA <=> CoA + 3-Oxodecanoyl-CoA  (cytosol)

5. myristoyl-CoA:acetylCoA C-myristoyltransferase, EC 2.3.1.9, 2.3.1.16
   Acetyl-CoA + Myristoyl-CoA <=> CoA + 3-Oxopalmitoyl-CoA  (cytosol)

6. Decanoyl-CoA:acetyl-CoA C-acyltransferase, EC 2.3.1.9, 2.3.1.16
   Acetyl-CoA + Decanoyl-CoA <=> CoA + 3-Oxododecanoyl-CoA  (cytosol)

7. Hexanoyl-CoA:acetyl-CoA C-acyltransferase, EC 2.3.1.9, 2.3.1.16
   Acetyl-CoA + Hexanoyl-CoA <=> CoA + 3-Oxooctanoyl-CoA  (cytosol)

8. rxn03796, EC 2.3.1.9, 2.3.1.16
   CoA + Benzoyl acetyl-CoA <=> H+ + Acetyl-CoA + Benzoyl-CoA  (cytosol)

9. Acyl-CoA:acetyl-CoA C-acyltransferase, EC 2.3.1.9, 2.3.1.16
   Acetyl-CoA + Acyl-CoA <=> CoA + 3-Oxoacyl-CoA  (cytosol)

10. Lauroyl-CoA:acetyl-CoA C-acyltransferase, EC 2.3.1.9, 2.3.1.16
   Acetyl-CoA + Lauroyl-CoA <=> CoA + 3-Oxotetradecanoyl-CoA  (cytosol)

11. rxn07681, EC 2.3.1.9, 2.3.1.16
   Acetyl-CoA + OPC6-CoA <=> CoA + 3-Oxo-OPC8-CoA  (cytosol)

12. rxn07685, EC 2.3.1.9, 2.3.1.16
   Acetyl-CoA + OPC4-CoA <=> CoA + 3-Oxo-OPC6-CoA  (cytosol)

13. rxn07689, EC 2.3.1.9, 2.3.1.16
   Acetyl-CoA + (+)-7-Isojasmonic acid CoA <=> CoA + 3-Oxo-OPC4-CoA  (cytosol)

14. rxn07727, EC 2.3.1.9, 2.3.1.16
   Acetyl-CoA + (4Z,7Z,10Z,13Z,16Z,19Z)-Docosahexaenoyl-CoA <=> CoA + (6Z,9Z,12Z,15Z,18Z,21Z)-3-Oxotetracosahexa-6,9,12,15,18,21-enoyl-CoA  (cytosol)

15. rxn07743, EC 2.3.1.9, 2.3.1.16
   Acetyl-CoA + (4Z,7Z,10Z,13Z,16Z)-Docosapentaenoyl-CoA <=> CoA + (6Z,9Z,12Z,15Z,18Z)-3-Oxotetracosapenta-6,9,12,15,18-enoyl-CoA  (cytosol)

16. 7-methyl-3-oxo-6-octenoyl-CoA:acetyl-CoA C-acyltransferase, EC 2.3.1.9, 2.3.1.16
   CoA + 7-Methyl-3-oxo-6-octenoyl-CoA <=> Acetyl-CoA + 5-Methylhex-4-enoyl-CoA  (cytosol)

17. 3-methylcrotonyl-CoA:acetyl-CoA C-acyltransferase, EC 2.3.1.9, 2.3.1.16
   CoA + 5-Methyl-3-oxo-4-hexenoyl-CoA <=> H+ + Acetyl-CoA + Dimethylacryloyl-CoA  (cytosol)

18. 3-cis-Dodecenoyl-CoA delta3-cis-delta2-trans-isomerase, EC 5.3.3.8
   (3Z)-Dodecenoyl-CoA <=> H+ + (2E)-Dodecenoyl-CoA  (cytosol)
   Genes: NZ_AP017305_1_1970422_1968056

19. cis,cis-3,6-Dodecadienoyl-CoA delta3-cis-delta2-trans-isomerase, EC 5.3.3.8
   cis,cis-3,6-Dodecadienoyl-CoA <=> trans,cis-Lauro-2,6-dienoyl-CoA  (cytosol)
   Genes: NZ_AP017305_1_1970422_1968056

20. acetyl-CoA C-acyltransferase, putative / 3-ketoacyl-CoA thiolase, putative, EC 2.3.1.9, 2.3.1.16
   CoA + 3alpha,7alpha-Dihydroxy-5beta-24-oxocholestanoyl-CoA => Propionyl-CoA + Chenodeoxyglycocholoyl-CoA  (cytosol)

21. hexadecenoyl-coa cis-trans isomerization, EC 5.3.3.8
   Hexadecenoyl-CoA => H+ + (2E)-Hexadecenoyl-CoA  (cytosol)
   Genes: NZ_AP017305_1_1970422_1968056

22. 3-ketoacyl-CoA thiolase, EC 2.3.1.9, 2.3.1.16
   CoA + 3-Oxostearoyl-CoA => H+ + Acetyl-CoA + Palmitoyl-CoA  (cytosol)

23. Octadecenoyl-coa cis-trans isomerization, EC 5.3.3.8
   Octadecenoyl-CoA => (2E)-Octadecenoyl-CoA  (cytosol)
   Genes: NZ_AP017305_1_1970422_1968056

24. tetradecenoyl-coa cis-trans isomerization, EC 5.3.3.8
   Tetradecenoyl-CoA => H+ + (2E)-Tetradecenoyl-CoA  (cytosol)
   Genes: NZ_AP017305_1_1970422_1968056

Subsystem: 10-trans-heptadecenoyl-CoA degradation (reductase-dependent, yeast)